Cysteine Metabolism in an organism or community that the file does not name
Subsystem of 128 (SBRG/bigg_models), a genome-scale metabolic model of an organism or community that the file does not name. It holds 14 reactions and 25 genes.

1. Alanyl aminopeptidase (cys-gly), EC 3.4.11.1, 3.4.11.2, 3.4.11.23
   H2O + Cys-Gly => L-Cysteine + Glycine  (cytosol)
   Genes: ECDH10B_0219 or ECDH10B_1002 or ECDH10B_4453 or ECDH10B_2690

2. Cysteine Desulfhydrase, EC 4.4.1.1, 4.4.1.28, 4.4.1.8
   H2O + L-Cysteine => Hydrogen sulfide + Pyruvate + Ammonium  (cytosol)
   Genes: ECDH10B_3895 or ECDH10B_3183

3. Cysteine synthase, EC 2.5.1.47, 2.5.1.65
   Hydrogen sulfide + O-Acetyl-L-serine => L-Cysteine + Acetate + H+  (cytosol)
   Genes: ECDH10B_2579 or ECDH10B_2586

4. D-cysteine desulfhydrase, EC 4.4.1.15
   H2O + D-Cysteine => Hydrogen sulfide + Pyruvate + Ammonium  (cytosol)
   Genes: ECDH10B_2060

5. L-cysteine sulfinic acid desulfurase, EC 4.1.1.12, 4.4.1.1
   3-Sulfino-L-alanine + 2 H+ => L-Alanine + sulfur dioxide  (cytosol)
   Genes: ECDH10B_2980

6. 3-mercaptopyruvate sulfurtransferase, EC 2.8.1.2
   Hydrogen cyanide + Mercaptopyruvate => Thiocyanate + Pyruvate + H+  (cytosol)
   Genes: ECDH10B_2687

7. Sulfate adenyltransferase, EC 2.7.7.4
   GTP + Sulfate + ATP + H2O => Adenosine 5'-phosphosulfate + Phosphate + GDP + Diphosphate  (cytosol)
   Genes: ECDH10B_2919 and ECDH10B_2920

8. Adenylyl-sulfate kinase, EC 2.7.1.25
   Adenosine 5'-phosphosulfate + ATP => ADP + 3'-Phosphoadenylyl sulfate + H+  (cytosol)
   Genes: ECDH10B_2918

9. Phosphoadenylyl-sulfate reductase (thioredoxin), EC 1.8.4.8
   Reduced thioredoxin + 3'-Phosphoadenylyl sulfate => Oxidized thioredoxin + Sulfite + 2 H+ + Adenosine 3',5'-bisphosphate  (cytosol)
   Genes: (ECDH10B_2930 and ECDH10B_2750) or (ECDH10B_2930 and ECDH10B_3970)

10. 3',5'-bisphosphate nucleotidase, EC 3.1.3.7, 3.1.3.97
   Adenosine 3',5'-bisphosphate + H2O => Phosphate + AMP  (cytosol)
   Genes: cysQ

11. SULRi
   3 NADPH + Sulfite + 5 H+ => 3 NADP+ + Hydrogen sulfide + 3 H2O  (cytosol)
   Genes: cysI and ECDH10B_2932

12. Phosphoadenylyl-sulfate reductase (glutaredoxin), EC 1.8.4.8
   3'-Phosphoadenylyl sulfate + glutaredoxin (reduced) => Sulfite + glutaredoxin (oxidized) + 2 H+ + Adenosine 3',5'-bisphosphate  (cytosol)
   Genes: (ECDH10B_2930 and ECDH10B_0919) or (ECDH10B_2930 and ECDH10B_1135) or (ECDH10B_2930 and ECDH10B_1788) or (ECDH10B_2930 and ECDH10B_3792)

13. Serine O-acetyltransferase, EC 2.3.1.30
   L-Serine + Acetyl-CoA <=> CoA + O-Acetyl-L-serine  (cytosol)
   Genes: ECDH10B_3789

14. S-sulfo-L-cysteine sulfite lyase
   S-Sulfo-L-cysteine + 2 Reduced glutathione => Sulfite + H+ + Oxidized glutathione + L-Cysteine  (cytosol)

Genes: ECDH10B_2918, ECDH10B_0219, ECDH10B_1002, ECDH10B_4453, ECDH10B_2690, cysQ, ECDH10B_2060, ECDH10B_3895, ECDH10B_3183, ECDH10B_2579, ECDH10B_2586, ECDH10B_2980, ECDH10B_2687, ECDH10B_2930, ECDH10B_2750, ECDH10B_3970, ECDH10B_0919, ECDH10B_1135, ECDH10B_1788, ECDH10B_3792, ECDH10B_2919, ECDH10B_2920, ECDH10B_3789, cysI, ECDH10B_2932